One subsystem of Lactobacillus plantarum strain NI326 (Tjmoutinho/Lactobacillus), a genome-scale metabolic model of Lactiplantibacillus plantarum: 7 reactions and 8 genes.
The model file names no subsystems; reactions are grouped by the subsystem or pathway that their identifiers have in BiGG, VMH, KEGG or MetaCyc, so a group may be only a fragment of its pathway.

- 2-Oxoglutarate + L-Tyrosine <-> L-Glutamate + p-hydroxyphenylpyruvate in the cytosol. L-Tyrosine:2-oxoglutarate aminotransferase (EC 2.6.1.1, 2.6.1.5, 2.6.1.57), encoded by (1590_._593_._peg_._1113 or 1590_._593_._peg_._1205 or 1590_._593_._peg_._1207 or 1590_._593_._peg_._1509 or 1590_._593_._peg_._2324 or 1590_._593_._peg_._2325 or 1590_._593_._peg_._713) or 1590_._593_._peg_._2230.
- 4-Hydroxybenzoate + Farnesylfarnesylgeraniol -> PPi + H+ + 3-Octaprenyl-4-hydroxybenzoate in the cytosol. all-trans-octaprenyl-diphosphate:4-hydroxybenzoate 3-octaprenyltransferase (EC 2.5.1.-, 2.5.1.39), no gene assigned.
- H+ + 3-Octaprenyl-4-hydroxybenzoate -> CO2 + 2-Octaprenylphenol in the cytosol. 3-octaprenyl-4-hydroxybenzoate carboxy-lyase (EC 4.1.1.-), no gene assigned.
- S-Adenosyl-L-methionine + 2-Octaprenyl-6-methoxy-1,4-benzoquinone -> S-Adenosyl-homocysteine + H+ + 2-Octaprenyl-3-methyl-6-methoxy-1,4-benzoquinone in the cytosol. rxn03397_c (EC 2.1.1.201), no gene assigned.
- NADPH + O2 + H+ + 2-Octaprenyl-3-methyl-6-methoxy-1,4-benzoquinone -> H2O + NADP + 2-Octaprenyl-3-methyl-5-hydroxy-6-methoxy-1,4-benzoquinone in the cytosol. 2-Octaprenyl-3-methyl-6-methoxy-1,4-benzoquinone ,NADPH2:oxygen oxidoreductase (EC 1.14.13.-), no gene assigned.
- S-Adenosyl-L-methionine + 2-Octaprenyl-3-methyl-5-hydroxy-6-methoxy-1,4-benzoquinone -> S-Adenosyl-homocysteine + H+ + Ubiquinone-8 in the cytosol. 3-demethylubiquinone-9 3-o-methyltransferase (EC 2.1.1.64), no gene assigned.
- S-Adenosyl-L-methionine + 2-Octaprenyl-6-hydroxyphenol -> S-Adenosyl-homocysteine + H+ + 2-Octaprenyl-6-methoxyphenol in the cytosol. S-adenosyl-L-methionine:3-(all-trans-octaprenyl)benzene-1,2-diol 2-O-methyltransferase (EC 2.1.1.222), no gene assigned.

Subsystem: Ubiquinone and other terpenoid-quinone biosynthesis